Thiamine metabolism in Lachnospira multipara ATCC 19207
Subsystem of AGORA 1.03 Lachnospira multipara ATCC 19207, a genome-scale metabolic model of Lachnospira multipara ATCC 19207. It holds 8 reactions and 11 genes.

1. 4-amino-5-hydroxymethyl-2-methylpyrimidine synthetase
   5-amino-1-(5-phospho-D-ribosyl)imidazole + H2O => 4-Amino-5-hydroxymethyl-2-methylpyrimidine + glycolaldehyde + 0.5 O2 + phosphate  (cytosol)
   Genes: g.209041.CDS.1492

2. hydroxymethylpyrimidine kinase (ATP), EC 2.7.1.49
   4-Amino-5-hydroxymethyl-2-methylpyrimidine + ATP => 4-Amino-2-methyl-5-phosphomethylpyrimidine + ADP + H+  (cytosol)
   Genes: g.209041.CDS.1902

3. phosphomethylpyrimidine kinase, EC 2.7.4.7
   4-Amino-2-methyl-5-phosphomethylpyrimidine + ATP => 2-Methyl-4-amino-5-hydroxymethylpyrimidine diphosphate + ADP  (cytosol)
   Genes: g.209041.CDS.1902

4. thiamine-phosphate diphosphorylase, EC 2.5.1.3
   2-Methyl-4-amino-5-hydroxymethylpyrimidine diphosphate + 4-Methyl-5-(2-phosphoethyl)-thiazole + H+ => Diphosphate + Thiamin monophosphate  (cytosol)
   Genes: g.209041.CDS.377 or g.209041.CDS.498

5. thiamine-phosphate kinase, EC 2.7.4.16
   ATP + Thiamin monophosphate => ADP + Thiamine diphosphate  (cytosol)
   Genes: g.209041.CDS.260

6. hydroxyethylthiazole kinase, EC 2.7.1.50
   4-Methyl-5-(2-hydroxyethyl)-thiazole + ATP => 4-Methyl-5-(2-phosphoethyl)-thiazole + ADP + H+  (cytosol)
   Genes: g.209041.CDS.28

7. thiazole phosphate synthesis
   ATP + L-cysteine + 1-deoxy-D-xylulose 5-phosphate + L-tyrosine => 4-Hydroxy-benzyl alcohol + 4-Methyl-5-(2-phosphoethyl)-thiazole + L-alanine + AMP + CO2 + H2O + H+ + Diphosphate  (cytosol)
   Genes: unknown gene and g.209041.CDS.708 and unknown gene and g.209041.CDS.326 and g.209041.CDS.321 and g.209041.CDS.1061

8. Thiamin Pyrophosphokinase (Ec 2.7.6.2)
   ATP + Thiamin => AMP + H+ + Thiamine diphosphate  (cytosol)
   Genes: g.209041.CDS.1725